KBase model GCF_000196255.1: Peptidoglycan biosynthesis
Organism: Photobacterium profundum SS9
7 reactions and 4 genes.
The model file names no subsystems; reactions are grouped by the subsystem or pathway that their identifiers have in BiGG, VMH, KEGG or MetaCyc, so a group may be only a fragment of its pathway.

reaction | equation | compartment | EC | gene rule | PMID
Undecaprenyl-diphosphate phosphohydrolase | H2O + Bactoprenyl diphosphate -> Phosphate + 2 H+ + Undecaprenylphosphate | cytosol | 3.6.1.27 | PBPR_RS02255 | -
UDPMurAc(oyl-L-Ala-D-gamma-Glu-L-Lys-D-Ala-D-Ala):undecaprenyl-phosphate phospho-N-acetylmuramoyl-pentapeptide-transferase | Undecaprenylphosphate + UDPMurAc(oyl-L-Ala-D-gamma-Glu-L-Lys-D-Ala-D-Ala) <-> UMP + MurAc(oyl-L-Ala-D-gamma-Glu-L-Lys-D-Ala-D-Ala)-diphospho- undecaprenol | cytosol | 2.7.8.13 | PBPR_RS16360 | -
UDP-N-acetylmuramoyl-L-alanyl-gamma-D-glutamyl-meso-2,6-diaminopimeloyl-D-alanyl-D-alanine:undecaprenyl-phosphate phospho-N-acetylmuramoyl-pentapeptide-transferase | Undecaprenylphosphate + UDP-N-acetylmuramoyl-L-alanyl-D-glutamyl-6-carboxy-L-lysyl-D-alanyl- D-alanine <-> UMP + Undecaprenyl-diphospho-N-acetylmuramoyl-L-alanyl-D-glutamyl-meso-2-6-diaminopimeloyl-D-alanyl-D-alanine | cytosol | 2.7.8.13 | PBPR_RS16360 | -
UDP-N-acetyl-D-glucosamine:undecaprenyl-diphospho-N-acetylmuramoyl-L-alanyl-gamma-D-glutamyl-meso-2,6-diaminopimeloyl-D-alanyl-D-alanine 4-beta-N-acetylglucosaminlytransferase | UDP-N-acetylglucosamine + Undecaprenyl-diphospho-N-acetylmuramoyl-L-alanyl-D-glutamyl-meso-2-6-diaminopimeloyl-D-alanyl-D-alanine <-> UDP + Undecaprenyl-diphospho-N-acetylmuramoyl--N-acetylglucosamine-L-ala-D-glu-meso-2-6-diaminopimeloyl-D-ala-D-ala | cytosol | 2.4.1.227 | PBPR_RS16345 | -
Undecaprenyl-diphospho-N-acetylmuramoyl-(N-acetylglucosamine)- | ATP + NH3 + Undecaprenyl-diphospho-N-acetylmuramoyl--N-acetylglucosamine-L-ala-D-glu-meso-2-6-diaminopimeloyl-D-ala-D-ala -> ADP + Phosphate + H+ + Undecaprenyl-diphospho-N-acetylmuramoyl-(N-acetylglucosamine)-L-alanyl-D-glutaminyl-meso-2,6-diaminopimeloyl-D-alanyl-D-alanine | cytosol | 6.3.1.2 | PBPR_RS17715 | -
UDP-N-acetyl-D-glucosamine:N-acetyl-alpha-D-muramyl(oyl-L-Ala-gamma-D-Glu-L-Lys-D-Ala-D-Ala)-diphosphoundecaprenol 4-beta-N-acetylglucosaminlytransferase | UDP-N-acetylglucosamine + MurAc(oyl-L-Ala-D-gamma-Glu-L-Lys-D-Ala-D-Ala)-diphospho- undecaprenol <-> UDP + Undecaprenyl-diphospho-N-acetylmuramoyl-(N-acetylglucosamine)-L-alanyl-gamma-D-glutamyl-L-lysyl-D-alanyl-D-alanine | cytosol | 2.4.1.227 | PBPR_RS16345 | -
Undecaprenyl-diphospho-N-acetylmuramoyl-(N-acetylglucosamine)-L-alanyl-gamma-D-glutamyl-L-lysyl-D-alanyl-D-alanine:ammonia ligase (ADP-forming) | ATP + NH3 + Undecaprenyl-diphospho-N-acetylmuramoyl-(N-acetylglucosamine)-L-alanyl-gamma-D-glutamyl-L-lysyl-D-alanyl-D-alanine -> ADP + Phosphate + H+ + Undecaprenyl-diphospho-N-acetylmuramoyl-(N-acetylglucosamine)-L-alanyl-D-isoglutaminyl-L-lysyl-D-alanyl-D-alanine | cytosol | 6.3.5.- | PBPR_RS17715 | -

Genes: PBPR_RS16345, PBPR_RS16360, PBPR_RS17715, PBPR_RS02255